Cell Envelope Biosynthesis in an organism or community that the file does not name
Subsystem of ModelinRefCondition_cmp (SystemsBioinformatics/cbmpy), a genome-scale metabolic model of an organism or community that the file does not name. It holds 70 reactions.
The model file names no subsystems; reactions are grouped by the subsystem or pathway that their identifiers have in BiGG, VMH, KEGG or MetaCyc, so a group may be only a fragment of its pathway.

reaction | equation | compartment | EC | gene rule | PMID
GF6PTA: glutamine-fructose-6-phosphate transaminase | L-Glutamine + D-Fructose 6-phosphate → L-Glutamate + D-Glucosamine 6-phosphate | cytosol | 2.6.1.16 | - | -
PGAMT: phosphoglucosamine mutase | D-Glucosamine 1-phosphate ⇌ D-Glucosamine 6-phosphate | cytosol | 5.4.2.10 | - | -
GLUR: glutamate racemase | D-Glutamate ⇌ L-Glutamate | cytosol | 5.1.1.3 | - | -
3OAR40: 3-oxoacyl-[acyl-carrier-protein] reductase (n-C4_0) | H+ + NADPH + Acetoacetyl-ACP ⇌ (3R)-3-Hydroxyacyl-[acyl-carrier protein] + NADP+ | cytosol | 1.1.1.100 | - | -
3HAD40: 3-hydroxyacyl-[acyl-carrier-protein] dehydratase (n-C4_0) | (3R)-3-Hydroxyacyl-[acyl-carrier protein] → H2O + But-2-enoyl-[acyl-carrier protein] | cytosol | 4.2.1.58 | - | -
EAR40y: enoyl-[acyl-carrier-protein] reductase (NADPH) (n-C4_0) | H+ + But-2-enoyl-[acyl-carrier protein] + NADPH → NADP+ + Butyryl-ACP (n-C4_0ACP) | cytosol | 2.3.1.86 | - | -
3OAS60: 3-oxoacyl-[acyl-carrier-protein] synthase (n-C6_0) | H+ + Malonyl-[acyl-carrier protein] + Butyryl-ACP (n-C4_0ACP) → CO2 + 3-Oxohexanoyl-[acyl-carrier protein] + acyl carrier protein | cytosol | 2.3.1.86 | - | -
3OAR60: 3-oxoacyl-[acyl-carrier-protein] reductase (n-C6_0) | H+ + NADPH + 3-Oxohexanoyl-[acyl-carrier protein] ⇌ (R)-3-Hydroxyhexanoyl-[acyl-carrier protein] + NADP+ | cytosol | 1.1.1.100, 2.3.1.-, 2.3.1.85 | - | -
3HAD60: 3-hydroxyacyl-[acyl-carrier-protein] dehydratase (n-C6_0) | (R)-3-Hydroxyhexanoyl-[acyl-carrier protein] → H2O + trans-Hex-2-enoyl-[acyl-carrier protein] | cytosol | 2.3.1.-, 2.3.1.85, 2.3.1.86 | - | -
EAR60y: enoyl-[acyl-carrier-protein] reductase (NADPH) (n-C6_0) | H+ + trans-Hex-2-enoyl-[acyl-carrier protein] + NADPH → NADP+ + Hexanoyl-ACP (n-C6_0ACP) | cytosol | 2.3.1.86 | - | -
3OAS80: 3-oxoacyl-[acyl-carrier-protein] synthase (n-C8_0) | H+ + Malonyl-[acyl-carrier protein] + Hexanoyl-ACP (n-C6_0ACP) → CO2 + 3-Oxooctanoyl-[acyl-carrier protein] + acyl carrier protein | cytosol | 2.3.1.86 | - | -
3OAR80: 3-oxoacyl-[acyl-carrier-protein] reductase (n-C8_0) | H+ + NADPH + 3-Oxooctanoyl-[acyl-carrier protein] ⇌ (R)-3-Hydroxyoctanoyl-[acyl-carrier protein] + NADP+ | cytosol | 1.1.1.100, 2.3.1.-, 2.3.1.85 | - | -
3HAD80: 3-hydroxyacyl-[acyl-carrier-protein] dehydratase (n-C8_0) | (R)-3-Hydroxyoctanoyl-[acyl-carrier protein] → H2O + trans-Oct-2-enoyl-[acyl-carrier protein] | cytosol | 2.3.1.-, 2.3.1.85, 2.3.1.86 | - | -
EAR80y: enoyl-[acyl-carrier-protein] reductase (NADPH) (n-C8_0) | H+ + trans-Oct-2-enoyl-[acyl-carrier protein] + NADPH → NADP+ + Octanoyl-ACP (n-C8_0ACP) | cytosol | 2.3.1.86 | - | -
3OAS100: 3-oxoacyl-[acyl-carrier-protein] synthase (n-C10_0) | H+ + Malonyl-[acyl-carrier protein] + Octanoyl-ACP (n-C8_0ACP) → CO2 + 3-Oxodecanoyl-[acyl-carrier protein] + acyl carrier protein | cytosol | 2.3.1.86 | - | -
3OAR100: 3-oxoacyl-[acyl-carrier-protein] reductase (n-C10_0) | H+ + 3-Oxodecanoyl-[acyl-carrier protein] + NADPH ⇌ (R)-3-Hydroxydecanoyl-[acyl-carrier protein] + NADP+ | cytosol | 1.1.1.100, 2.3.1.-, 2.3.1.85 | - | -
3HAD100: 3-hydroxyacyl-[acyl-carrier-protein] dehydratase (n-C10_0) | (R)-3-Hydroxydecanoyl-[acyl-carrier protein] → H2O + trans-Dec-2-enoyl-[acyl-carrier protein] | cytosol | 2.3.1.-, 2.3.1.85, 2.3.1.86 | - | -
EAR100y: enoyl-[acyl-carrier-protein] reductase (NADPH) (n-C10_0) | H+ + trans-Dec-2-enoyl-[acyl-carrier protein] + NADPH → NADP+ + Decanoyl-ACP (n-C10_0ACP) | cytosol | 2.3.1.86 | - | -
3OAS120: 3-oxoacyl-[acyl-carrier-protein] synthase (n-C12_0) | H+ + Malonyl-[acyl-carrier protein] + Decanoyl-ACP (n-C10_0ACP) → CO2 + 3-Oxododecanoyl-[acyl-carrier protein] + acyl carrier protein | cytosol | 2.3.1.86 | - | -
3OAR120: 3-oxoacyl-[acyl-carrier-protein] reductase (n-C12_0) | H+ + NADPH + 3-Oxododecanoyl-[acyl-carrier protein] ⇌ (R)-3-Hydroxydodecanoyl-[acyl-carrier protein] + NADP+ | cytosol | 1.1.1.100, 2.3.1.-, 2.3.1.85 | - | -
3HAD120: 3-hydroxyacyl-[acyl-carrier-protein] dehydratase (n-C12_0) | (R)-3-Hydroxydodecanoyl-[acyl-carrier protein] → H2O + trans-Dodec-2-enoyl-[acyl-carrier protein] | cytosol | 2.3.1.-, 2.3.1.85, 2.3.1.86 | - | -
EAR120y: enoyl-[acyl-carrier-protein] reductase (NADPH) (n-C12_0) | H+ + trans-Dodec-2-enoyl-[acyl-carrier protein] + NADPH → NADP+ + Dodecanoyl-ACP (n-C12_0ACP) | cytosol | 2.3.1.86 | - | -
3OAS140: 3-oxoacyl-[acyl-carrier-protein] synthase (n-C14_0) | H+ + Malonyl-[acyl-carrier protein] + Dodecanoyl-ACP (n-C12_0ACP) → CO2 + 3-Oxotetradecanoyl-[acyl-carrier protein] + acyl carrier protein | cytosol | 2.3.1.86 | - | -
3OAR140: 3-oxoacyl-[acyl-carrier-protein] reductase (n-C14_0) | H+ + NADPH + 3-Oxotetradecanoyl-[acyl-carrier protein] → (R)-3-Hydroxytetradecanoyl-[acyl-carrier protein] + NADP+ | cytosol | 1.1.1.100, 2.3.1.-, 2.3.1.85 | - | -
3HAD140: 3-hydroxyacyl-[acyl-carrier-protein] dehydratase (n-C14_0) | (R)-3-Hydroxytetradecanoyl-[acyl-carrier protein] → H2O + trans-Tetradec-2-enoyl-[acyl-carrier protein] | cytosol | 2.3.1.-, 2.3.1.85, 2.3.1.86 | - | -
EAR140y: enoyl-[acyl-carrier-protein] reductase (NADPH) (n-C14_0) | H+ + trans-Tetradec-2-enoyl-[acyl-carrier protein] + NADPH → NADP+ + Myristoyl-ACP (n-C14_0ACP) | cytosol | 2.3.1.86 | - | -
3OAS160: 3-oxoacyl-[acyl-carrier-protein] synthase (n-C16_0) | H+ + Malonyl-[acyl-carrier protein] + Myristoyl-ACP (n-C14_0ACP) → CO2 + 3-Oxohexadecanoyl-[acyl-carrier protein] + acyl carrier protein | cytosol | 2.3.1.86 | - | -
3OAR160: 3-oxoacyl-[acyl-carrier-protein] reductase (n-C16_0) | H+ + NADPH + 3-Oxohexadecanoyl-[acyl-carrier protein] ⇌ R-3-hydroxypalmitoyl-[acyl-carrier protein] + NADP+ | cytosol | 1.1.1.100, 2.3.1.-, 2.3.1.85 | - | -
3HAD160: 3-hydroxyacyl-[acyl-carrier-protein] dehydratase (n-C16_0) | R-3-hydroxypalmitoyl-[acyl-carrier protein] → H2O + trans-Hexadec-2-enoyl-[acyl-carrier protein] | cytosol | 2.3.1.-, 2.3.1.85, 2.3.1.86 | - | -
EAR160y: enoyl-[acyl-carrier-protein] reductase (NADPH) (n-C16_0) | H+ + trans-Hexadec-2-enoyl-[acyl-carrier protein] + NADPH → NADP+ + Palmitoyl-ACP (n-C16_0ACP) | cytosol | 1.3.1.10 | - | -
3OAS180: 3-oxoacyl-[acyl-carrier-protein] synthase (n-C18_0) | H+ + Malonyl-[acyl-carrier protein] + Palmitoyl-ACP (n-C16_0ACP) → CO2 + 3-Oxooctadecanoyl-[acyl-carrier protein] + acyl carrier protein | cytosol | 2.3.1.41 | - | -
3OAR180: 3-oxoacyl-[acyl-carrier-protein] reductase (n-C18_0) | H+ + NADPH + 3-Oxooctadecanoyl-[acyl-carrier protein] → (R)-3-Hydroxyoctadecanoyl-[acyl-carrier protein] + NADP+ | cytosol | 1.1.1.100 | - | -
3HAD180: 3-hydroxyacyl-[acyl-carrier-protein] dehydratase (n-C18_0) | (R)-3-Hydroxyoctadecanoyl-[acyl-carrier protein] → H2O + trans-octadec-2-enoyl-[acyl-carrier protein] | cytosol | 2.3.1.-, 4.2.1.-, 4.2.1.61 | - | -
EAR180y: enoyl-[acyl-carrier-protein] reductase (NADPH) (n-C18_0) | H+ + trans-octadec-2-enoyl-[acyl-carrier protein] + NADPH → NADP+ + Octadecanoyl-ACP (n-C18_0ACP) | cytosol | 1.3.1.10 | - | -
T2DECAI: trans-2-decenoyl-ACP isomerase | trans-Dec-2-enoyl-[acyl-carrier protein] ⇌ cis-dec-3-enoyl-[acyl-carrier protein] (n-C10_1) | cytosol | - | - | -
3OAS121: 3-oxoacyl-[acyl-carrier-protein] synthase (n-C12_1) | H+ + Malonyl-[acyl-carrier protein] + cis-dec-3-enoyl-[acyl-carrier protein] (n-C10_1) → CO2 + 3-oxo-cis-dodec-5-enoyl-[acyl-carrier protein] + acyl carrier protein | cytosol | 2.3.1.41 | - | -
3OAR121: 3-oxoacyl-[acyl-carrier-protein] reductase (n-C12_1) | H+ + NADPH + 3-oxo-cis-dodec-5-enoyl-[acyl-carrier protein] → (R)-3-hydroxy-cis-dodec-5-enoyl-[acyl-carrier protein] + NADP+ | cytosol | 1.1.1.100 | - | -
3HAD121: 3-hydroxyacyl-[acyl-carrier-protein] dehydratase (n-C12_1) | (R)-3-hydroxy-cis-dodec-5-enoyl-[acyl-carrier protein] → H2O + trans-3-cis-5-dodecenoyl-[acyl-carrier protein] | cytosol | 4.2.1.61 | - | -
EAR121y: enoyl-[acyl-carrier-protein] reductase (NADPH) (n-C12_1) | H+ + trans-3-cis-5-dodecenoyl-[acyl-carrier protein] + NADPH → NADP+ + cis-dodec-5-enoyl-[acyl-carrier protein] (n-C12_1) | cytosol | 1.3.1.10 | - | -
3OAS141: 3-oxoacyl-[acyl-carrier-protein] synthase (n-C14_1) | H+ + Malonyl-[acyl-carrier protein] + cis-dodec-5-enoyl-[acyl-carrier protein] (n-C12_1) → CO2 + 3-oxo-cis-myristol-7-eoyl-[acyl-carrier protein] + acyl carrier protein | cytosol | 2.3.1.41 | - | -
3OAR141: 3-oxoacyl-[acyl-carrier-protein] reductase (n-C14_1) | H+ + NADPH + 3-oxo-cis-myristol-7-eoyl-[acyl-carrier protein] → (R)-3-hydroxy-cis-myristol-7-eoyl-[acyl-carrier protein] + NADP+ | cytosol | 1.1.1.100 | - | -
3HAD141: 3-hydroxyacyl-[acyl-carrier-protein] dehydratase (n-C14_1) | (R)-3-hydroxy-cis-myristol-7-eoyl-[acyl-carrier protein] → H2O + trans-3-cis-7-myristoleoyl-[acyl-carrier protein] | cytosol | 4.2.1.61 | - | -
EAR141y: enoyl-[acyl-carrier-protein] reductase (NADPH) (n-C14_1) | H+ + trans-3-cis-7-myristoleoyl-[acyl-carrier protein] + NADPH → NADP+ + cis-tetradec-7-enoyl-[acyl-carrier protein] (n-C14_1) | cytosol | 1.3.1.10 | - | -
3OAS161: 3-oxoacyl-[acyl-carrier-protein] synthase (n-C16_1) | H+ + Malonyl-[acyl-carrier protein] + cis-tetradec-7-enoyl-[acyl-carrier protein] (n-C14_1) → CO2 + 3-oxo-cis-palm-9-eoyl-[acyl-carrier protein] + acyl carrier protein | cytosol | 2.3.1.41 | - | -
3OAR161: 3-oxoacyl-[acyl-carrier-protein] reductase (n-C16_1) | H+ + NADPH + 3-oxo-cis-palm-9-eoyl-[acyl-carrier protein] → (R)-3-hydroxy-cis-palm-9-eoyl-[acyl-carrier protein] + NADP+ | cytosol | 1.1.1.100 | - | -
3HAD161: 3-hydroxyacyl-[acyl-carrier-protein] dehydratase (n-C16_1) | (R)-3-hydroxy-cis-palm-9-eoyl-[acyl-carrier protein] → H2O + trans-3-cis-9-palmitoleoyl-[acyl-carrier protein] | cytosol | 4.2.1.61 | - | -
EAR161y: enoyl-[acyl-carrier-protein] reductase (NADPH) (n-C16_1) | H+ + trans-3-cis-9-palmitoleoyl-[acyl-carrier protein] + NADPH → NADP+ + cis-hexadec-9-enoyl-[acyl-carrier protein] (n-C16_1) | cytosol | 1.3.1.10 | - | -
3OAS181: 3-oxoacyl-[acyl-carrier-protein] synthase (n-C18_1) | H+ + Malonyl-[acyl-carrier protein] + cis-hexadec-9-enoyl-[acyl-carrier protein] (n-C16_1) → CO2 + 3-oxo-cis-vacc-11-enoyl-[acyl-carrier protein] + acyl carrier protein | cytosol | 2.3.1.179 | - | -
3OAR181: 3-oxoacyl-[acyl-carrier-protein] reductase (n-C18_1) | H+ + NADPH + 3-oxo-cis-vacc-11-enoyl-[acyl-carrier protein] → (R)-3-hydroxy-cis-vacc-11-enoyl-[acyl-carrier protein] + NADP+ | cytosol | 1.1.1.100 | - | -
3HAD181: 3-hydroxyacyl-[acyl-carrier-protein] dehydratase (n-C18_1) | (R)-3-hydroxy-cis-vacc-11-enoyl-[acyl-carrier protein] → H2O + trans-3-cis-11-vacceoyl-[acyl-carrier protein] | cytosol | 4.2.1.61 | - | -
EAR181y: enoyl-[acyl-carrier-protein] reductase (NADPH) (n-C18_1) | H+ + trans-3-cis-11-vacceoyl-[acyl-carrier protein] + NADPH → NADP+ + cis-octadec-11-enoyl-[acyl-carrier protein] (n-C18_1) | cytosol | 1.3.1.10 | - | -
ALAALAr: D-alanine-D-alanine ligase (reversible) | ATP + 2 D-Alanine ⇌ ADP + H+ + Phosphate + D-Alanyl-D-alanine | cytosol | 6.3.2.4 | - | -
UGMDDS: UDP-N-acetylmuramoyl-L-alanyl-D-glutamyl-meso-2,6-diaminopimeloyl-D-alanyl-D-alanine synthetase | ATP + D-Alanyl-D-alanine + UDP-N-acetylmuramoyl-L-alanyl-D-gamma-glutamyl-meso-2,6-diaminopimelate → ADP + H+ + Phosphate + UDP-N-acetylmuramoyl-L-alanyl-D-glutamyl-meso-2,6-diaminopimeloyl-D-alanyl-D-alanine | cytosol | 6.3.2.10 | - | -
PAPPT3: phospho-N-acetylmuramoyl-pentapeptide-transferase (meso-2,6-diaminopimelate) | Undecaprenyl phosphate + UDP-N-acetylmuramoyl-L-alanyl-D-glutamyl-meso-2,6-diaminopimeloyl-D-alanyl-D-alanine → UMP + Undecaprenyl-diphospho-N-acetylmuramoyl-L-alanyl-D-glutamyl-meso-2,6-diaminopimeloyl-D-alanyl-D-alanine | cytosol | 2.7.8.13 | - | -
UAGPT3: UDP-N-acetylglucosamine-N-acetylmuramyl-(pentapeptide)pyrophosphoryl-undecaprenol N-acetylglucosamine transferase | Undecaprenyl-diphospho-N-acetylmuramoyl-L-alanyl-D-glutamyl-meso-2,6-diaminopimeloyl-D-alanyl-D-alanine + UDP-N-acetyl-D-glucosamine → H+ + UDP + Undecaprenyl-diphospho-N-acetylmuramoyl-(N-acetylglucosamine)-L-ala-D-glu-meso-2,6-diaminopimeloyl-D-ala-D-ala | cytosol | 2.4.1.227 | - | -
MAN1PT2: mannose-1-phosphate guanylyltransferase(GDP) | H+ + GDP + D-Mannose 1-phosphate → Phosphate + GDP-D-mannose | cytosol | 2.7.7.22 | - | -
GMAND: GDP-D-mannose dehydratase | GDP-D-mannose → H2O + GDP-4-dehydro-6-deoxy-D-mannose | cytosol | 4.2.1.47 | - | -
UDCPDP: undecaprenyl-diphosphatase | H2O + Undecaprenyl diphosphate → H+ + Phosphate + Undecaprenyl phosphate | cytosol | - | - | -
G1PTT: glucose-1-phosphate thymidylyltransferase | H+ + dTTP + D-Glucose 1-phosphate → Diphosphate + dTDPglucose | cytosol | 2.7.7.24 | - | -
TDPGDH: dTDPglucose 4,6-dehydratase | dTDPglucose → H2O + dTDP-4-dehydro-6-deoxy-D-glucose | cytosol | 4.2.1.46 | - | -
TDPDRE: dTDP-4-dehydrorhamnose 3,5-epimerase | dTDP-4-dehydro-6-deoxy-D-glucose → dTDP-4-dehydro-6-deoxy-L-mannose | cytosol | 5.1.3.13 | - | -
TDPDRR: dTDP-4-dehydrorhamnose reductase | H+ + NADPH + dTDP-4-dehydro-6-deoxy-L-mannose → NADP+ + dTDP-L-rhamnose | cytosol | 1.1.1.133 | - | -
MI1PP: myo-inositol 1-phosphatase | H2O + 1D-myo-Inositol 1-phosphate → Phosphate + myo-Inositol | cytosol | 3.1.3.25 | - | -
G1PACT: glucosamine-1-phosphate N-acetyltransferase | Acetyl-CoA + D-Glucosamine 1-phosphate → H+ + CoA + N-Acetyl-D-glucosamine 1-phosphate | cytosol | 2.3.1.157, 2.3.1.4 | - | -
UAGDP: UDP-N-acetylglucosamine diphosphorylase | H+ + UTP + N-Acetyl-D-glucosamine 1-phosphate → Diphosphate + UDP-N-acetyl-D-glucosamine | cytosol | 2.7.7.23 | - | -
UAGCVT: UDP-N-acetylglucosamine 1-carboxyvinyltransferase | Phosphoenolpyruvate + UDP-N-acetyl-D-glucosamine → Phosphate + UDP-N-acetyl-3-O-(1-carboxyvinyl)-D-glucosamine | cytosol | 2.5.1.7 | - | -
UAPGR: UDP-N-acetylenolpyruvoylglucosamine reductase | H+ + NADPH + UDP-N-acetyl-3-O-(1-carboxyvinyl)-D-glucosamine → NADP+ + UDP-N-acetylmuramate | cytosol | 1.3.1.98 | - | -
UAMAS: UDP-N-acetylmuramoyl-L-alanine synthetase | ATP + L-Alanine + UDP-N-acetylmuramate → ADP + H+ + Phosphate + UDP-N-acetylmuramoyl-L-alanine | cytosol | 6.3.2.8 | - | -
UAMAGS: UDP-N-acetylmuramoyl-L-alanyl-D-glutamate synthetase | ATP + D-Glutamate + UDP-N-acetylmuramoyl-L-alanine → ADP + H+ + Phosphate + UDP-N-acetylmuramoyl-L-alanyl-D-glutamate | cytosol | 6.3.2.9 | - | -
UAAGDS: UDP-N-acetylmuramoyl-L-alanyl-D-glutamyl-meso-2,6-diaminopimelate synthetase | ATP + meso-2,6-Diaminoheptanedioate + UDP-N-acetylmuramoyl-L-alanyl-D-glutamate → ADP + H+ + Phosphate + UDP-N-acetylmuramoyl-L-alanyl-D-gamma-glutamyl-meso-2,6-diaminopimelate | cytosol | 6.3.2.13 | - | -